blankName (saracardoso/Metabolic_Models): Estrogen metabolism
Organism: Homo sapiens
62 reactions and 71 genes.

1. MAR02029, EC 1.14.14.1
   2 H+ + O2 + testosterone => 19-hydroxytestosterone + H2O  (cytosol)
   Genes: CYP3A43 or CYP2D6 or CYP3A5 or CYP2C18 or CYP2E1 or CYP2J2 or CYP19A1 or CYP1B1 or CYP2C9 or CYP2C8 or CYP1A1 or CYP1A2 or CYP4B1 or CYP2U1 or CYP3A4 or CYP3A7 or CYP2C19 or CYP2S1 or CYP4F11 or CYP4Z1 or CYP4F12 or CYP4X1 or CYP4F8 or CYP2B6 or CYP2F1 or CYP2A13 or CYP2A7 or CYP2A6 or CYP3A7-CYP3A51P Closed in the default model.

2. MAR02030, EC 1.14.14.1
   19-hydroxytestosterone + 2 H+ + O2 => 19-oxo-testosterone + 2 H2O  (cytosol)
   Genes: CYP3A43 or CYP2D6 or CYP3A5 or CYP2C18 or CYP2E1 or CYP2J2 or CYP19A1 or CYP1B1 or CYP2C9 or CYP2C8 or CYP1A1 or CYP1A2 or CYP4B1 or CYP2U1 or CYP3A4 or CYP3A7 or CYP2C19 or CYP2S1 or CYP4F11 or CYP4Z1 or CYP4F12 or CYP4X1 or CYP4F8 or CYP2B6 or CYP2F1 or CYP2A13 or CYP2A7 or CYP2A6 or CYP3A7-CYP3A51P Closed in the default model.

3. MAR02031, EC 1.14.14.1
   19-oxo-testosterone + NADPH + O2 => estradiol-17beta + formate + H2O + NADP+  (cytosol)
   Genes: CYP3A43 or CYP2D6 or CYP3A5 or CYP2C18 or CYP2E1 or CYP2J2 or CYP19A1 or CYP1B1 or CYP2C9 or CYP2C8 or CYP1A1 or CYP1A2 or CYP4B1 or CYP2U1 or CYP3A4 or CYP3A7 or CYP2C19 or CYP2S1 or CYP4F11 or CYP4Z1 or CYP4F12 or CYP4X1 or CYP4F8 or CYP2B6 or CYP2F1 or CYP2A13 or CYP2A7 or CYP2A6 or CYP3A7-CYP3A51P Closed in the default model.

4. MAR02042, EC 1.14.14.1
   estradiol-17beta + H+ + NADPH + O2 => 2-hydroxyestradiol-17beta + H2O + NADP+  (cytosol)
   Genes: CYP3A43 or CYP2D6 or CYP3A5 or CYP2C18 or CYP2E1 or CYP2J2 or CYP19A1 or CYP1B1 or CYP2C9 or CYP2C8 or CYP1A1 or CYP1A2 or CYP4B1 or CYP2U1 or CYP3A4 or CYP3A7 or CYP2C19 or CYP2S1 or CYP4F11 or CYP4Z1 or CYP4F12 or CYP4X1 or CYP4F8 or CYP2B6 or CYP2F1 or CYP2A13 or CYP2A7 or CYP2A6
   Evidence: PMID 9380738

5. MAR02044, EC 2.1.1.6
   2-hydroxy-3-methoxy-17beta-estradiol + H+ + SAH <=> 2-hydroxyestradiol-17beta + SAM  (cytosol)
   Genes: COMT or LRRC51 or TOMT
   Evidence: PMID 9380738, 11559542, 9380738, 11559542, 11559542, 9380738, 9380738, 11559542

6. MAR02045, EC 2.1.1.6
   2-hydroxyestradiol-17beta + SAM <=> 2-methoxyestradiol-17beta + H+ + SAH  (cytosol)
   Genes: COMT or LRRC51 or TOMT
   Evidence: PMID 11559542

7. MAR02099, EC 1.11.1.7, 1.11.1.8, 1.11.2.2
   17beta-estradiol-2,3-semiquinone + 2 H2O <=> 2-hydroxyestradiol-17beta + H+ + H2O2  (cytosol)
   Genes: MPO or TPO or PRDX6 or EPX or LPO

8. MAR02046, EC 1.14.13.67
   estradiol-17beta + H+ + NADPH + O2 => 4-hydroxy-17beta-estradiol + H2O + NADP+  (cytosol)
   Genes: CYP3A4
   Evidence: PMID 1449532, 9380738, 9380738, 1449532, 1449532, 9380738, 9380738, 1449532 Closed in the default model.

9. MAR02048, EC 2.1.1.6
   4-hydroxy-17beta-estradiol + SAM <=> 4-methoxy-17beta-estradiol + H+ + SAH  (cytosol)
   Genes: COMT or LRRC51 or TOMT
   Evidence: PMID 9380738, 11559542, 11559542, 11559542, 11559542, 9380738, 9380738, 9380738

10. MAR02088, EC 1.11.1.7, 1.11.1.8, 1.11.2.2
   17beta-estradiol-3,4-semiquinone + 2 H2O <=> 4-hydroxy-17beta-estradiol + H2O2  (cytosol)
   Genes: MPO or TPO or PRDX6 or EPX or LPO

11. MAR02032, EC 1.14.14.1
   4-androstene-3,17-dione + 2 H+ + O2 => 19-hydroxyandrostenedione + H2O  (cytosol)
   Genes: CYP3A43 or CYP2D6 or CYP3A5 or CYP2C18 or CYP2E1 or CYP2J2 or CYP19A1 or CYP1B1 or CYP2C9 or CYP2C8 or CYP1A1 or CYP1A2 or CYP4B1 or CYP2U1 or CYP3A4 or CYP3A7 or CYP2C19 or CYP2S1 or CYP4F11 or CYP4Z1 or CYP4F12 or CYP4X1 or CYP4F8 or CYP2B6 or CYP2F1 or CYP2A13 or CYP2A7 or CYP2A6 or CYP3A7-CYP3A51P Closed in the default model.

12. MAR02033, EC 1.14.14.1
   19-hydroxyandrostenedione + 2 H+ + O2 => 19-oxoandrostenedione + 2 H2O  (cytosol)
   Genes: CYP3A43 or CYP2D6 or CYP3A5 or CYP2C18 or CYP2E1 or CYP2J2 or CYP19A1 or CYP1B1 or CYP2C9 or CYP2C8 or CYP1A1 or CYP1A2 or CYP4B1 or CYP2U1 or CYP3A4 or CYP3A7 or CYP2C19 or CYP2S1 or CYP4F11 or CYP4Z1 or CYP4F12 or CYP4X1 or CYP4F8 or CYP2B6 or CYP2F1 or CYP2A13 or CYP2A7 or CYP2A6 or CYP3A7-CYP3A51P Closed in the default model.

13. MAR02034, EC 1.14.14.1
   19-oxoandrostenedione + NADPH + O2 => estrone + formate + H2O + NADP+  (cytosol)
   Genes: CYP3A43 or CYP2D6 or CYP3A5 or CYP2C18 or CYP2E1 or CYP2J2 or CYP19A1 or CYP1B1 or CYP2C9 or CYP2C8 or CYP1A1 or CYP1A2 or CYP4B1 or CYP2U1 or CYP3A4 or CYP3A7 or CYP2C19 or CYP2S1 or CYP4F11 or CYP4Z1 or CYP4F12 or CYP4X1 or CYP4F8 or CYP2B6 or CYP2F1 or CYP2A13 or CYP2A7 or CYP2A6 or CYP3A7-CYP3A51P Closed in the default model.

14. MAR02036, EC 1.1.1.62
   estrone + H+ + NADPH => estradiol-17beta + NADP+  (cytosol)
   Genes: HSD17B6 or HSD17B2 or HSD17B1 or HSD17B7 or HSD17B12 or HSD17B11 or HSD17B8
   Evidence: PMID 19027824 Closed in the default model.

15. MAR02037, EC 2.8.2.4
   estrone + PAPS => estrone 3-sulfate + H+ + PAP  (cytosol)
   Genes: SULT1E1 or SULT1A1 or SULT1A3 Closed in the default model.

16. MAR02038, EC 3.1.6.1, 3.1.6.2
   estrone 3-sulfate + H2O => estrone + H+ + sulfate  (cytosol)
   Genes: ARSD or STS or ARSL

17. MAR02049, EC 1.14.13.67
   estrone + H+ + NADPH + O2 => 4-hydroxyestrone + H2O + NADP+  (cytosol)
   Genes: CYP3A4
   Evidence: PMID 9380738, 1449532, 9380738, 9380738, 9380738, 1449532, 1449532, 1449532

18. MAR02052, EC 2.1.1.6
   4-hydroxyestrone + SAM <=> 4-methoxyestrone + H+ + SAH  (cytosol)
   Genes: COMT or LRRC51 or TOMT
   Evidence: PMID 9380738, 11559542, 11559542, 11559542, 9380738, 11559542, 9380738, 9380738

19. MAR02076, EC 1.11.1.7, 1.11.1.8, 1.11.2.2
   4-hydroxyestrone + H+ + H2O2 <=> estrone-3,4-semiquinone + 2 H2O  (cytosol)
   Genes: MPO or TPO or PRDX6 or EPX or LPO

20. MAR02079
   estrone-3,4-semiquinone + O2 => estrone-3,4-quinone + H+ + O2-  (cytosol)
   Evidence: PMID 9380738, 9380738, 9380738

21. MAR02083, EC 2.5.1.18
   4-hydroxyestrone-2-S-glutathione <=> estrone-3,4-quinone + GSH  (cytosol)
   Genes: MGST1 or GSTO2 or GSTP1 or MGST2 or GSTT2 or GSTZ1 or GSTT2B or GSTM1 or GSTM5 or GSTM3 or MGST3 or GSTO1 or HPGDS or GSTM4 or GSTA4 or GSTA3 or GSTA5 or GSTK1 or GSTM2 or GSTA1 or GSTA2
   Evidence: PMID 9380738, 12119004, 12119004, 12119004, 9380738, 12119004, 9380738, 9380738

22. MAR02068, EC 2.5.1.18
   2-hydroxyestrone-1-S-glutathione <=> estrone-2,3-quinone + GSH  (cytosol)
   Genes: MGST1 or GSTO2 or GSTP1 or MGST2 or GSTT2 or GSTZ1 or GSTT2B or GSTM1 or GSTM5 or GSTM3 or MGST3 or GSTO1 or HPGDS or GSTM4 or GSTA4 or GSTA3 or GSTA5 or GSTK1 or GSTM2 or GSTA1 or GSTA2
   Evidence: PMID 9380738, 12119004, 12119004, 12119004, 12119004, 9380738, 9380738, 9380738

23. MAR02072, EC 2.5.1.18
   2-hydroxyestrone-4-S-glutathione <=> estrone-2,3-quinone + GSH  (cytosol)
   Genes: MGST1 or GSTO2 or GSTP1 or MGST2 or GSTT2 or GSTZ1 or GSTT2B or GSTM1 or GSTM5 or GSTM3 or MGST3 or GSTO1 or HPGDS or GSTM4 or GSTA4 or GSTA3 or GSTA5 or GSTK1 or GSTM2 or GSTA1 or GSTA2
   Evidence: PMID 9380738

24. MAR02095, EC 2.5.1.18
   17beta-estradiol-3,4-quinone + GSH <=> 4-hydroxy-17beta-estradiol-2-S-glutathione  (cytosol)
   Genes: MGST1 or GSTO2 or GSTP1 or MGST2 or GSTT2 or GSTZ1 or GSTT2B or GSTM1 or GSTM5 or GSTM3 or MGST3 or GSTO1 or HPGDS or GSTM4 or GSTA4 or GSTA3 or GSTA5 or GSTK1 or GSTM2 or GSTA1 or GSTA2
   Evidence: PMID 12119004, 9380738, 9380738, 12119004, 9380738, 12119004, 9380738, 12119004

25. MAR02106, EC 2.5.1.18
   17beta-estradiol-2,3-quinone + GSH <=> 2-hydroxy-17beta-estradiol-4-S-glutathione  (cytosol)
   Genes: MGST1 or GSTO2 or GSTP1 or MGST2 or GSTT2 or GSTZ1 or GSTT2B or GSTM1 or GSTM5 or GSTM3 or MGST3 or GSTO1 or HPGDS or GSTM4 or GSTA4 or GSTA3 or GSTA5 or GSTK1 or GSTM2 or GSTA1 or GSTA2
   Evidence: PMID 9705753

26. MAR02110, EC 2.5.1.18
   17beta-estradiol-2,3-quinone + GSH <=> 2-hydroxy-17beta-estradiol-1-S-glutathione  (cytosol)
   Genes: MGST1 or GSTO2 or GSTP1 or MGST2 or GSTT2 or GSTZ1 or GSTT2B or GSTM1 or GSTM5 or GSTM3 or MGST3 or GSTO1 or HPGDS or GSTM4 or GSTA4 or GSTA3 or GSTA5 or GSTK1 or GSTM2 or GSTA1 or GSTA2
   Evidence: PMID 9380738

27. MAR02053, EC 1.14.14.1
   estrone + H+ + NADPH + O2 => 16alpha-hydroxyestrone + H2O + NADP+  (cytosol)
   Genes: CYP3A43 or CYP2D6 or CYP3A5 or CYP2C18 or CYP2E1 or CYP2J2 or CYP19A1 or CYP1B1 or CYP2C9 or CYP2C8 or CYP1A1 or CYP1A2 or CYP4B1 or CYP2U1 or CYP3A4 or CYP3A7 or CYP2C19 or CYP2S1 or CYP4F11 or CYP4Z1 or CYP4F12 or CYP4X1 or CYP4F8 or CYP2B6 or CYP2F1 or CYP2A13 or CYP2A7 or CYP2A6
   Evidence: PMID 12038704, 10337002 Closed in the default model.

28. MAR02055, EC 1.14.13.67
   estrone + H+ + NADPH + O2 => 2-hydroxyestrone + H2O + NADP+  (cytosol)
   Genes: CYP3A4
   Evidence: PMID 9380738, 1449532, 9380738, 1449532, 9380738, 1449532, 9380738, 1449532

29. MAR02058, EC 2.1.1.6
   2-hydroxyestrone + SAM <=> 2-methoxyestrone + H+ + SAH  (cytosol)
   Genes: COMT or LRRC51 or TOMT
   Evidence: PMID 11559542, 9380738, 11559542, 9380738, 9380738, 11559542, 11559542, 9380738

30. MAR02060, EC 2.1.1.6
   2-hydroxy-3-methoxyestrone + H+ + SAH <=> 2-hydroxyestrone + SAM  (cytosol)
   Genes: COMT or LRRC51 or TOMT
   Evidence: PMID 9380738, 9380738, 11559542, 11559542, 9380738, 9380738, 11559542, 11559542

31. MAR02061, EC 1.11.1.7, 1.11.1.8, 1.11.2.2
   2-hydroxyestrone + H+ + H2O2 <=> estrone-2,3-semiquinone + 2 H2O  (cytosol)
   Genes: MPO or TPO or PRDX6 or EPX or LPO

32. MAR02064
   estrone-2,3-semiquinone + O2 => estrone-2,3-quinone + H+ + O2-  (cytosol)
   Evidence: PMID 9380738, 9380738, 9380738

33. MAR02043, EC 1.14.14.1
   estradiol-17beta + H+ + NADPH + O2 => 2-hydroxyestradiol-17beta + H2O + NADP+  (endoplasmic reticulum)
   Genes: CYP3A43 or CYP2D6 or CYP3A5 or CYP2C18 or CYP2E1 or CYP2J2 or CYP19A1 or CYP1B1 or CYP2C9 or CYP2C8 or CYP1A1 or CYP1A2 or CYP4B1 or CYP2U1 or CYP3A4 or CYP3A7 or CYP2C19 or CYP2S1 or CYP4F11 or CYP4Z1 or CYP4F12 or CYP4X1 or CYP4F8 or CYP2B6 or CYP2F1 or CYP2A13 or CYP2A7 or CYP2A6
   Evidence: PMID 9380738

34. MAR02047, EC 1.14.13.67
   estradiol-17beta + H+ + NADPH + O2 => 4-hydroxy-17beta-estradiol + H2O + NADP+  (endoplasmic reticulum)
   Genes: CYP3A4
   Evidence: PMID 1449532, 9380738, 9380738, 1449532, 1449532, 9380738, 9380738, 1449532 Closed in the default model.

35. MAR02051, EC 1.14.13.67
   estrone + H+ + NADPH + O2 => 4-hydroxyestrone + H2O + NADP+  (endoplasmic reticulum)
   Genes: CYP3A4
   Evidence: PMID 9380738, 1449532, 9380738, 9380738, 9380738, 1449532, 1449532, 1449532

36. MAR02078, EC 1.11.1.7, 1.11.1.8, 1.11.2.2
   4-hydroxyestrone + H+ + H2O2 <=> estrone-3,4-semiquinone + 2 H2O  (endoplasmic reticulum)
   Genes: MPO or TPO or PRDX6 or EPX or LPO

37. MAR02054, EC 1.14.14.1
   estrone + H+ + NADPH + O2 => 16alpha-hydroxyestrone + H2O + NADP+  (endoplasmic reticulum)
   Genes: CYP3A43 or CYP2D6 or CYP3A5 or CYP2C18 or CYP2E1 or CYP2J2 or CYP19A1 or CYP1B1 or CYP2C9 or CYP2C8 or CYP1A1 or CYP1A2 or CYP4B1 or CYP2U1 or CYP3A4 or CYP3A7 or CYP2C19 or CYP2S1 or CYP4F11 or CYP4Z1 or CYP4F12 or CYP4X1 or CYP4F8 or CYP2B6 or CYP2F1 or CYP2A13 or CYP2A7 or CYP2A6
   Evidence: PMID 12038704, 10337002

38. MAR02057, EC 1.14.13.67
   estrone + H+ + NADPH + O2 => 2-hydroxyestrone + H2O + NADP+  (endoplasmic reticulum)
   Genes: CYP3A4
   Evidence: PMID 9380738, 1449532, 9380738, 1449532, 9380738, 1449532, 9380738, 1449532

39. MAR02059, EC 2.1.1.6
   2-hydroxyestrone + SAM <=> 2-methoxyestrone + H+ + SAH  (endoplasmic reticulum)
   Genes: COMT or LRRC51 or TOMT
   Evidence: PMID 11559542, 9380738, 11559542, 9380738, 9380738, 11559542, 11559542, 9380738

40. MAR02063, EC 1.11.1.7, 1.11.1.8, 1.11.2.2
   2-hydroxyestrone + H+ + H2O2 <=> estrone-2,3-semiquinone + 2 H2O  (endoplasmic reticulum)
   Genes: MPO or TPO or PRDX6 or EPX or LPO

41. MAR02069, EC 2.5.1.18
   2-hydroxyestrone-1-S-glutathione <=> estrone-2,3-quinone + GSH  (mitochondria)
   Genes: MGST1 or GSTO2 or GSTP1 or MGST2 or GSTT2 or GSTZ1 or GSTT2B or GSTM1 or GSTM5 or GSTM3 or MGST3 or GSTO1 or HPGDS or GSTM4 or GSTA4 or GSTA3 or GSTA5 or GSTK1 or GSTM2 or GSTA1 or GSTA2
   Evidence: PMID 9380738, 12119004, 12119004, 12119004, 12119004, 9380738, 9380738, 9380738

42. MAR02073, EC 2.5.1.18
   2-hydroxyestrone-4-S-glutathione <=> estrone-2,3-quinone + GSH  (mitochondria)
   Genes: MGST1 or GSTO2 or GSTP1 or MGST2 or GSTT2 or GSTZ1 or GSTT2B or GSTM1 or GSTM5 or GSTM3 or MGST3 or GSTO1 or HPGDS or GSTM4 or GSTA4 or GSTA3 or GSTA5 or GSTK1 or GSTM2 or GSTA1 or GSTA2
   Evidence: PMID 9380738

43. MAR02084, EC 2.5.1.18
   4-hydroxyestrone-2-S-glutathione <=> estrone-3,4-quinone + GSH  (mitochondria)
   Genes: MGST1 or GSTO2 or GSTP1 or MGST2 or GSTT2 or GSTZ1 or GSTT2B or GSTM1 or GSTM5 or GSTM3 or MGST3 or GSTO1 or HPGDS or GSTM4 or GSTA4 or GSTA3 or GSTA5 or GSTK1 or GSTM2 or GSTA1 or GSTA2
   Evidence: PMID 9380738, 12119004, 12119004, 12119004, 9380738, 12119004, 9380738, 9380738

44. MAR02096, EC 2.5.1.18
   17beta-estradiol-3,4-quinone + GSH <=> 4-hydroxy-17beta-estradiol-2-S-glutathione  (mitochondria)
   Genes: MGST1 or GSTO2 or GSTP1 or MGST2 or GSTT2 or GSTZ1 or GSTT2B or GSTM1 or GSTM5 or GSTM3 or MGST3 or GSTO1 or HPGDS or GSTM4 or GSTA4 or GSTA3 or GSTA5 or GSTK1 or GSTM2 or GSTA1 or GSTA2
   Evidence: PMID 12119004, 9380738, 9380738, 12119004, 9380738, 12119004, 9380738, 12119004

45. MAR02107, EC 2.5.1.18
   17beta-estradiol-2,3-quinone + GSH <=> 2-hydroxy-17beta-estradiol-4-S-glutathione  (mitochondria)
   Genes: MGST1 or GSTO2 or GSTP1 or MGST2 or GSTT2 or GSTZ1 or GSTT2B or GSTM1 or GSTM5 or GSTM3 or MGST3 or GSTO1 or HPGDS or GSTM4 or GSTA4 or GSTA3 or GSTA5 or GSTK1 or GSTM2 or GSTA1 or GSTA2
   Evidence: PMID 9705753

46. MAR02111, EC 2.5.1.18
   17beta-estradiol-2,3-quinone + GSH <=> 2-hydroxy-17beta-estradiol-1-S-glutathione  (mitochondria)
   Genes: MGST1 or GSTO2 or GSTP1 or MGST2 or GSTT2 or GSTZ1 or GSTT2B or GSTM1 or GSTM5 or GSTM3 or MGST3 or GSTO1 or HPGDS or GSTM4 or GSTA4 or GSTA3 or GSTA5 or GSTK1 or GSTM2 or GSTA1 or GSTA2
   Evidence: PMID 9380738

47. MAR02070, EC 2.5.1.18
   2-hydroxyestrone-1-S-glutathione <=> estrone-2,3-quinone + GSH  (endoplasmic reticulum)
   Genes: MGST1 or GSTO2 or GSTP1 or MGST2 or GSTT2 or GSTZ1 or GSTT2B or GSTM1 or GSTM5 or GSTM3 or MGST3 or GSTO1 or HPGDS or GSTM4 or GSTA4 or GSTA3 or GSTA5 or GSTK1 or GSTM2 or GSTA1 or GSTA2
   Evidence: PMID 9380738, 12119004, 12119004, 12119004, 12119004, 9380738, 9380738, 9380738

48. MAR02074, EC 2.5.1.18
   2-hydroxyestrone-4-S-glutathione <=> estrone-2,3-quinone + GSH  (endoplasmic reticulum)
   Genes: MGST1 or GSTO2 or GSTP1 or MGST2 or GSTT2 or GSTZ1 or GSTT2B or GSTM1 or GSTM5 or GSTM3 or MGST3 or GSTO1 or HPGDS or GSTM4 or GSTA4 or GSTA3 or GSTA5 or GSTK1 or GSTM2 or GSTA1 or GSTA2
   Evidence: PMID 9380738

49. MAR02085, EC 2.5.1.18
   4-hydroxyestrone-2-S-glutathione <=> estrone-3,4-quinone + GSH  (endoplasmic reticulum)
   Genes: MGST1 or GSTO2 or GSTP1 or MGST2 or GSTT2 or GSTZ1 or GSTT2B or GSTM1 or GSTM5 or GSTM3 or MGST3 or GSTO1 or HPGDS or GSTM4 or GSTA4 or GSTA3 or GSTA5 or GSTK1 or GSTM2 or GSTA1 or GSTA2
   Evidence: PMID 9380738, 12119004, 12119004, 12119004, 9380738, 12119004, 9380738, 9380738

50. MAR02097, EC 2.5.1.18
   17beta-estradiol-3,4-quinone + GSH <=> 4-hydroxy-17beta-estradiol-2-S-glutathione  (endoplasmic reticulum)
   Genes: MGST1 or GSTO2 or GSTP1 or MGST2 or GSTT2 or GSTZ1 or GSTT2B or GSTM1 or GSTM5 or GSTM3 or MGST3 or GSTO1 or HPGDS or GSTM4 or GSTA4 or GSTA3 or GSTA5 or GSTK1 or GSTM2 or GSTA1 or GSTA2
   Evidence: PMID 12119004, 9380738, 9380738, 12119004, 9380738, 12119004, 9380738, 12119004

51. MAR02108, EC 2.5.1.18
   17beta-estradiol-2,3-quinone + GSH <=> 2-hydroxy-17beta-estradiol-4-S-glutathione  (endoplasmic reticulum)
   Genes: MGST1 or GSTO2 or GSTP1 or MGST2 or GSTT2 or GSTZ1 or GSTT2B or GSTM1 or GSTM5 or GSTM3 or MGST3 or GSTO1 or HPGDS or GSTM4 or GSTA4 or GSTA3 or GSTA5 or GSTK1 or GSTM2 or GSTA1 or GSTA2
   Evidence: PMID 9705753

52. MAR02112, EC 2.5.1.18
   17beta-estradiol-2,3-quinone + GSH <=> 2-hydroxy-17beta-estradiol-1-S-glutathione  (endoplasmic reticulum)
   Genes: MGST1 or GSTO2 or GSTP1 or MGST2 or GSTT2 or GSTZ1 or GSTT2B or GSTM1 or GSTM5 or GSTM3 or MGST3 or GSTO1 or HPGDS or GSTM4 or GSTA4 or GSTA3 or GSTA5 or GSTK1 or GSTM2 or GSTA1 or GSTA2
   Evidence: PMID 9380738

53. MAR02071, EC 2.5.1.18
   2-hydroxyestrone-1-S-glutathione <=> estrone-2,3-quinone + GSH  (peroxisome)
   Genes: MGST1 or GSTO2 or GSTP1 or MGST2 or GSTT2 or GSTZ1 or GSTT2B or GSTM1 or GSTM5 or GSTM3 or MGST3 or GSTO1 or HPGDS or GSTM4 or GSTA4 or GSTA3 or GSTA5 or GSTK1 or GSTM2 or GSTA1 or GSTA2
   Evidence: PMID 9380738, 12119004, 12119004, 12119004, 12119004, 9380738, 9380738, 9380738

54. MAR02075, EC 2.5.1.18
   2-hydroxyestrone-4-S-glutathione <=> estrone-2,3-quinone + GSH  (peroxisome)
   Genes: MGST1 or GSTO2 or GSTP1 or MGST2 or GSTT2 or GSTZ1 or GSTT2B or GSTM1 or GSTM5 or GSTM3 or MGST3 or GSTO1 or HPGDS or GSTM4 or GSTA4 or GSTA3 or GSTA5 or GSTK1 or GSTM2 or GSTA1 or GSTA2
   Evidence: PMID 9380738

55. MAR02086, EC 2.5.1.18
   4-hydroxyestrone-2-S-glutathione <=> estrone-3,4-quinone + GSH  (peroxisome)
   Genes: MGST1 or GSTO2 or GSTP1 or MGST2 or GSTT2 or GSTZ1 or GSTT2B or GSTM1 or GSTM5 or GSTM3 or MGST3 or GSTO1 or HPGDS or GSTM4 or GSTA4 or GSTA3 or GSTA5 or GSTK1 or GSTM2 or GSTA1 or GSTA2
   Evidence: PMID 9380738, 12119004, 12119004, 12119004, 9380738, 12119004, 9380738, 9380738

56. MAR02098, EC 2.5.1.18
   17beta-estradiol-3,4-quinone + GSH <=> 4-hydroxy-17beta-estradiol-2-S-glutathione  (peroxisome)
   Genes: MGST1 or GSTO2 or GSTP1 or MGST2 or GSTT2 or GSTZ1 or GSTT2B or GSTM1 or GSTM5 or GSTM3 or MGST3 or GSTO1 or HPGDS or GSTM4 or GSTA4 or GSTA3 or GSTA5 or GSTK1 or GSTM2 or GSTA1 or GSTA2
   Evidence: PMID 12119004, 9380738, 9380738, 12119004, 9380738, 12119004, 9380738, 12119004

57. MAR02109, EC 2.5.1.18
   17beta-estradiol-2,3-quinone + GSH <=> 2-hydroxy-17beta-estradiol-4-S-glutathione  (peroxisome)
   Genes: MGST1 or GSTO2 or GSTP1 or MGST2 or GSTT2 or GSTZ1 or GSTT2B or GSTM1 or GSTM5 or GSTM3 or MGST3 or GSTO1 or HPGDS or GSTM4 or GSTA4 or GSTA3 or GSTA5 or GSTK1 or GSTM2 or GSTA1 or GSTA2
   Evidence: PMID 9705753

58. MAR02113, EC 2.5.1.18
   17beta-estradiol-2,3-quinone + GSH <=> 2-hydroxy-17beta-estradiol-1-S-glutathione  (peroxisome)
   Genes: MGST1 or GSTO2 or GSTP1 or MGST2 or GSTT2 or GSTZ1 or GSTT2B or GSTM1 or GSTM5 or GSTM3 or MGST3 or GSTO1 or HPGDS or GSTM4 or GSTA4 or GSTA3 or GSTA5 or GSTK1 or GSTM2 or GSTA1 or GSTA2
   Evidence: PMID 9380738

59. MAR02089, EC 1.11.1.7, 1.11.1.8, 1.11.2.2
   17beta-estradiol-3,4-semiquinone + 2 H2O <=> 4-hydroxy-17beta-estradiol + H2O2  (lysosome)
   Genes: MPO or TPO or PRDX6 or EPX or LPO

60. MAR02091
   17beta-estradiol-3,4-semiquinone + O2 => 17beta-estradiol-3,4-quinone + O2-  (cytosol)
   Evidence: PMID 9380738, 9380738, 9380738

61. MAR02100, EC 1.11.1.7, 1.11.1.8, 1.11.2.2
   17beta-estradiol-2,3-semiquinone + 2 H2O <=> 2-hydroxyestradiol-17beta + H+ + H2O2  (lysosome)
   Genes: MPO or TPO or PRDX6 or EPX or LPO

62. MAR02102
   17beta-estradiol-2,3-semiquinone + O2 => 17beta-estradiol-2,3-quinone + H+ + O2-  (cytosol)
   Evidence: PMID 9380738, 9380738, 9380738